Chlorocyclohexane and chlorobenzene degradation in Segatella oris
Subsystem of 28135.5 (emmamglass/Bacterial_Pathogens_GENRE_Database), a genome-scale metabolic model of Segatella oris. It holds 6 reactions and 3 genes.
The model file names no subsystems; reactions are grouped by the subsystem or pathway that their identifiers have in BiGG, VMH, KEGG or MetaCyc, so a group may be only a fragment of its pathway.
Gene identifiers with a prefix, such as bra:BRADO0895, appear to be sequence matches in KEGG and can belong to other species.

1. 4-carboxymethylenebut-2-en-4-olide lactonohydrolase (rxn38509_c), EC 3.1.1.45
   trans-4-Carboxymethylenebut-2-en-4-olide + H2O <=> Maleylacetate + H+  (cytosol)
   Genes: bra:BRADO0895 or thc:TCCBUS3UF1_17280

2. 4-Carboxymethylenebut-2-en-4-olide lactonohydrolase (rxn38059_c), EC 3.1.1.45
   4-Carboxymethylenebut-2-en-4-olide + H2O <=> H+ + Maleylacetate  (cytosol)
   Genes: bra:BRADO0895 or thc:TCCBUS3UF1_17280

3. 4-carboxymethylenebut-2-en-4-olide lactonohydrolase (rxn04650_c), EC 3.1.1.45
   2,5-Dichloro-carboxymethylenebut-2-en-4-olide + H2O => 2,5-Dichloro-4-oxohex-2-enedioate + H+  (cytosol)
   Genes: bra:BRADO0895 or thc:TCCBUS3UF1_17280

4. 2,3,5-trichlorodienelactone lactonohydrolase (rxn15998_c), EC 3.1.1.45
   2,3,5-Trichlorodienelactone + H2O => 2,3,5-Trichloromaleylacetate + H+  (cytosol)
   Genes: bra:BRADO0895 or thc:TCCBUS3UF1_17280

5. Protoanemonin lactonohydrolase (rxn03800_c), EC 3.1.1.45
   Protoanemonin + H2O <=> cis-Acetylacrylate + H+  (cytosol)
   Genes: bra:BRADO0895 or thc:TCCBUS3UF1_17280

6. Chloroacetic acid halidohydrolase (rxn03599_c), EC 3.8.1.2, 3.8.1.3
   Chloroacetic acid + H2O <=> Cl- + H+ + Glycolate  (cytosol)
   Genes: ccb:Clocel_3321

Genes: bra:BRADO0895, thc:TCCBUS3UF1_17280, ccb:Clocel_3321